iBT721_v2 (areias03/tmCOM): Amino Acid Metabolism
Organism: an organism or community that the file does not name
9 reactions.
The model file names no subsystems; reactions are grouped by the subsystem or pathway that their identifiers have in BiGG, VMH, KEGG or MetaCyc, so a group may be only a fragment of its pathway.

- O2 + Phenylpyruvate → H + Benzaldehyde + Oxalate in the cytosol. Phenylpyruvate oxidation chemical, no gene assigned.
- H + 2 Oxoglutarate + N6 Acetyl LL 2 6 diaminoheptanedioate ⇌ L Glutamate + N Acetyl L 2 amino 6 oxopimelate in the cytosol. Acetyldiaminopimelate transaminase, no gene assigned.
- L Glutamate + N2 Acetyl L ornithine ⇌ L Ornithine + N Acetyl L glutamate in the cytosol. Ornithine transacetylase (EC 2.3.1.35), no gene assigned.
- H + L Cysteine + 2 Oxoglutarate ⇌ L Glutamate + Mercaptopyruvate in the cytosol. Aspartate transaminase, no gene assigned.
- 4 Hydroxy L glutamate + 2 Oxoglutarate ⇌ L Glutamate + D 4 Hydroxy 2 oxoglutarate in the cytosol. Aspartate transaminase, no gene assigned.
- H [cytosol] + 2 methylpropanoic acid [cytosol] ⇌ H [extra Cellular] + 2 methylpropanoic acid [extra Cellular]. 2 methylpropanoic acid transport H symport, no gene assigned.
- H + Nicotinamide adenine dinucleotide reduced + 4 Methyl 2 oxopentanoate ⇌ L 2 hydroxyisocaproate + NAD+ in the cytosol. L 2 hydroxyisocaproate dehydrogenase, no gene assigned.
- NAD+ + H2O + 2 Methylbutanal ⇌ 2 H + Nicotinamide adenine dinucleotide reduced + 2 methyl butanoic acid in the cytosol. 2 methylbutanal dehydrogenase acid forming, no gene assigned.
- H [cytosol] + 2 methyl butanoic acid [cytosol] ⇌ H [extra Cellular] + 2 methyl butanoic acid [extra Cellular]. 2 methylbutanoic acid transport H symport, no gene assigned.